AGORA2 Acinetobacter baumannii OIFC189: Transport, periplasmatic (part 1 of 2)
Organism: Acinetobacter baumannii OIFC189
310 reactions.

1. 2-Hydroxyphenylacetate diffusion extracellular to periplasm (2HYOXPLACtex)
   2-Hydroxyphenylacetate [extracellular space] <=> 2-Hydroxyphenylacetate [periplasm]

2. 2-Hydroxyphenylacetate transport in via proton symport reversible, periplasmatic (2HYOXPLACt2rpp)
   2-Hydroxyphenylacetate [periplasm] + proton [periplasm] <=> 2-Hydroxyphenylacetate [cytosol] + proton [cytosol]

3. 4-Aminobutanoate diffusion extracellular to periplasm (4ABUTtex)
   4-Aminobutanoate [extracellular space] <=> 4-Aminobutanoate [periplasm]

4. Transport of 4-Aminobutyrate  via Proton Symport, Reversible, periplasmatic (ABUTt2rpp)
   4-Aminobutanoate [periplasm] + proton [periplasm] <=> 4-Aminobutanoate [cytosol] + proton [cytosol]

5. 4-Aminobenzoate diffusion extracellular to periplasm (4ABZtex)
   4-Aminobenzoate [extracellular space] <=> 4-Aminobenzoate [periplasm]

6. 4-hydroxyphenylacetate diffusion extracellular to periplasm (4HPHACtex)
   4-hydroxyphenylacetate [extracellular space] <=> 4-hydroxyphenylacetate [periplasm]

7. hydroxyphenylacetate transport in via proton symporter, periplasmatic (HPACt2rpp)
   4-hydroxyphenylacetate [periplasm] + proton [periplasm] <=> 4-hydroxyphenylacetate [cytosol] + proton [cytosol]

8. 7-Aminoclonazepam diffusion extracellular to periplasm (7A_CZPtex)
   7-Aminoclonazepam [extracellular space] <=> 7-Aminoclonazepam [periplasm]

9. 7-Aminoclonazepam transport, reversible, hypothetical reaction, periplasmatic (t7ACZPpp)
   7-Aminoclonazepam [periplasm] <=> 7-Aminoclonazepam [cytosol]

10. acetoacetate diffusion extracellular to periplasm (ACACtex)
   Acetoacetate [extracellular space] <=> Acetoacetate [periplasm]

11. Acetoacetate Transport via Proton Symport, periplasmatic (ACACt2pp)
   Acetoacetate [periplasm] + proton [periplasm] <=> Acetoacetate [cytosol] + proton [cytosol]

12. acetaldehyde diffusion extracellular to periplasm (ACALDtex)
   Acetaldehyde [extracellular space] <=> Acetaldehyde [periplasm]

13. Acetaldehyde Reversible Transport, periplasmatic (ACALDtpp)
   Acetaldehyde [periplasm] <=> Acetaldehyde [cytosol]

14. N-acetyl-D-glucosamine diffusion extracellular to periplasm (ACGAMtex)
   N-acetyl-D-glucosamine [extracellular space] <=> N-acetyl-D-glucosamine [periplasm]

15. N-Acetyl-D-glucosamine transport via PEP:Pyr PTS, periplasmatic (ACGAptspp)
   N-acetyl-D-glucosamine [periplasm] + Phosphoenolpyruvate [cytosol] => N-acetyl-D-glucosamine 6-phosphate(2-) [cytosol] + Pyruvate [cytosol]

16. acetate diffusion extracellular to periplasm (ACtex)
   Acetate [extracellular space] <=> Acetate [periplasm]

17. acetate transporter, periplasmatic (ACtrpp)
   Acetate [periplasm] <=> Acetate [cytosol]

18. Adenine diffusion extracellular to periplasm (ADEtex)
   Adenine [extracellular space] <=> Adenine [periplasm]

19. Adenosylcobalamin diffusion extracellular to periplasm (ADOCBLtex)
   Adenosylcobalamin [extracellular space] <=> Adenosylcobalamin [periplasm]

20. Adenosylcobalamin transport via ABC system, periplasmatic (ADOCBLabcpp)
   Adenosylcobalamin [periplasm] + ATP [cytosol] + Water [cytosol] => Adenosylcobalamin [cytosol] + ADP [cytosol] + proton [cytosol] + hydrogenphosphate [cytosol]

21. 2-Oxoglutarate diffusion extracellular to periplasm (AKGtex)
   2-Oxoglutarate [extracellular space] <=> 2-Oxoglutarate [periplasm]

22. 2-oxoglutarate reversible transport via symport, periplasmatic (AKGt2rpp)
   2-Oxoglutarate [periplasm] + proton [periplasm] <=> 2-Oxoglutarate [cytosol] + proton [cytosol]

23. L-alanyl-L-aspartate diffusion extracellular to periplasm (ALAASPtex)
   L-alanyl-L-aspartate [extracellular space] <=> L-alanyl-L-aspartate [periplasm]

24. L-alanyl-L-aspartate transport via ABC system, periplasmatic (ALAASPabcpp)
   L-alanyl-L-aspartate [periplasm] + ATP [cytosol] + Water [cytosol] => ADP [cytosol] + L-alanyl-L-aspartate [cytosol] + proton [cytosol] + hydrogenphosphate [cytosol]

25. L-alanyl-L-glutamine diffusion extracellular to periplasm (ALAGLNtex)
   L-alanyl-L-glutamine [extracellular space] <=> L-alanyl-L-glutamine [periplasm]

26. L-alanyl-L-glutamine transport via ABC system, periplasmatic (ALAGLNabcpp)
   L-alanyl-L-glutamine [periplasm] + ATP [cytosol] + Water [cytosol] => ADP [cytosol] + L-alanyl-L-glutamine [cytosol] + proton [cytosol] + hydrogenphosphate [cytosol]

27. L-alanyl-L-glutamate diffusion extracellular to periplasm (ALAGLUtex)
   L-alanyl-L-glutamate [extracellular space] <=> L-alanyl-L-glutamate [periplasm]

28. L-alanyl-L-glutamate transport via ABC system, periplasmatic (ALAGLUabcpp)
   L-alanyl-L-glutamate [periplasm] + ATP [cytosol] + Water [cytosol] => ADP [cytosol] + L-alanyl-L-glutamate [cytosol] + proton [cytosol] + hydrogenphosphate [cytosol]

29. L-alanylglycine diffusion extracellular to periplasm (ALAGLYtex)
   L-alanylglycine [extracellular space] <=> L-alanylglycine [periplasm]

30. L-alanylglycine transport via ABC system, periplasmatic (ALAGLYabcpp)
   L-alanylglycine [periplasm] + ATP [cytosol] + Water [cytosol] => ADP [cytosol] + L-alanylglycine [cytosol] + proton [cytosol] + hydrogenphosphate [cytosol]

31. L-alanyl-L-histidine diffusion extracellular to periplasm (ALAHIStex)
   L-alanyl-L-histidine [extracellular space] <=> L-alanyl-L-histidine [periplasm]

32. L-alanyl-L-histidine transport via ABC system, periplasmatic (ALAHISabcpp)
   L-alanyl-L-histidine [periplasm] + ATP [cytosol] + Water [cytosol] => ADP [cytosol] + L-alanyl-L-histidine [cytosol] + proton [cytosol] + hydrogenphosphate [cytosol]

33. L-alanyl-L-leucine diffusion extracellular to periplasm (ALALEUtex)
   L-alanyl-L-leucine [extracellular space] <=> L-alanyl-L-leucine [periplasm]

34. L-alanyl-L-leucine transport via ABC system, periplasmatic (ALALEUabcpp)
   L-alanyl-L-leucine [periplasm] + ATP [cytosol] + Water [cytosol] => ADP [cytosol] + L-alanyl-L-leucine [cytosol] + proton [cytosol] + hydrogenphosphate [cytosol]

35. L-alanyl-L-threonine diffusion extracellular to periplasm (ALATHRtex)
   L-alanyl-L-threonine [extracellular space] <=> L-alanyl-L-threonine [periplasm]

36. L-alanyl-L-threonine transport via ABC system, periplasmatic (ALATHRabcpp)
   L-alanyl-L-threonine [periplasm] + ATP [cytosol] + Water [cytosol] => ADP [cytosol] + L-alanyl-L-threonine [cytosol] + proton [cytosol] + hydrogenphosphate [cytosol]

37. D-alanine diffusion extracellular to periplasm (ALA_Dtex)
   D-alanine [extracellular space] <=> D-alanine [periplasm]

38. D-Alanine Transport via Proton Symport, periplasmatic (DALAt2rpp)
   D-alanine [periplasm] + proton [periplasm] <=> D-alanine [cytosol] + proton [cytosol]

39. L-alanine diffusion extracellular to periplasm (ALA_Ltex)
   L-alanine [extracellular space] <=> L-alanine [periplasm]

40. Transport of Alanine via Pat4, periplasmatic (ALAPAT4tepp)
   L-alanine [periplasm] <=> L-alanine [cytosol]

41. L-alanine transport in via proton symport, periplasmatic (ALAt2pp)
   L-alanine [periplasm] + proton [periplasm] => L-alanine [cytosol] + proton [cytosol]

42. Alanine-Sodium Symporter, periplasmatic (ALAt4pp)
   L-alanine [periplasm] + Sodium [periplasm] => L-alanine [cytosol] + Sodium [cytosol]

43. Allantoin diffusion extracellular to periplasm (ALLTNtex)
   Allantoin [extracellular space] <=> Allantoin [periplasm]

44. Allatoin transport in via proton symport, periplasmatic (ALLTNt2rpp)
   Allantoin [periplasm] + proton [periplasm] <=> Allantoin [cytosol] + proton [cytosol]

45. 7-Amino Nitrozepam diffusion extracellular to periplasm (ANZPtex)
   7-Amino Nitrozepam [extracellular space] <=> 7-Amino Nitrozepam [periplasm]

46. 7-Amino Nitrozepam transport, reversible, hypothetical reaction, periplasmatic (tANZPpp)
   7-Amino Nitrozepam [periplasm] <=> 7-Amino Nitrozepam [cytosol]

47. Arbutin diffusion extracellular to periplasm (ARBTtex)
   Arbutin [extracellular space] <=> Arbutin [periplasm]

48. arbutin transport via PEP:Pyr PTS, periplasmatic (ARBTptspp)
   Arbutin [periplasm] + Phosphoenolpyruvate [cytosol] => Arbutin 6-phosphate [cytosol] + Pyruvate [cytosol]

49. L-arginine diffusion extracellular to periplasm (ARG_Ltex)
   L-arginine [extracellular space] <=> L-arginine [periplasm]

50. L arginine transport in via proton symport, periplasmatic (ARGt2pp)
   L-arginine [periplasm] + proton [periplasm] => L-arginine [cytosol] + proton [cytosol]

51. Y+Lat2 Utilized Transport, periplasmatic (r1667pp)
   L-arginine [periplasm] + Ornithine [cytosol] <=> L-arginine [cytosol] + Ornithine [periplasm]

52. ornithine transport via ABC system, periplasmatic (ORNabcpp), EC 3.6.3.21
   ATP [cytosol] + Water [cytosol] + Ornithine [periplasm] => ADP [cytosol] + proton [cytosol] + Ornithine [cytosol] + hydrogenphosphate [cytosol]

53. Ornithine diffusion extracellular to periplasm (ORNtex)
   Ornithine [extracellular space] <=> Ornithine [periplasm]

54. L-aspartate diffusion extracellular to periplasm (ASP_Ltex)
   L-aspartate [extracellular space] <=> L-aspartate [periplasm]

55. L-aspartate transport via ABC system, periplasmatic (ASPabcpp), EC 3.6.3.21
   L-aspartate [periplasm] + ATP [cytosol] + Water [cytosol] => ADP [cytosol] + L-aspartate [cytosol] + proton [cytosol] + hydrogenphosphate [cytosol]

56. L-aspartate reversible transport via proton symport, periplasmatic (ASPt2rpp)
   L-aspartate [periplasm] + proton [periplasm] <=> L-aspartate [cytosol] + proton [cytosol]

57. Aspartate transport via proton symport (2 H) irreversible, periplasmatic (ASPt2_2ipp)
   L-aspartate [periplasm] + 2 proton [periplasm] => L-aspartate [cytosol] + 2 proton [cytosol]

58. (R)-3-hydroxybutyrate diffusion extracellular to periplasm (BHBtex)
   (R)-3-hydroxybutyrate [extracellular space] <=> (R)-3-hydroxybutyrate [periplasm]

59. Transport of (R)-3-hydroxybutanoate [extraorganism-cytosol](passive), periplasmatic (BHBtppp)
   (R)-3-hydroxybutyrate [periplasm] <=> (R)-3-hydroxybutyrate [cytosol]

60. butanesulfonate diffusion extracellular to periplasm (BUTSO3tex)
   butanesulfonate [extracellular space] <=> butanesulfonate [periplasm]

61. butanesulfonate transport via ABC system, periplasmatic (BUTSO3abcpp)
   ATP [cytosol] + butanesulfonate [periplasm] + Water [cytosol] => ADP [cytosol] + butanesulfonate [cytosol] + proton [cytosol] + hydrogenphosphate [cytosol]

62. butyrate diffusion extracellular to periplasm (BUTtex)
   Butyrate [extracellular space] <=> Butyrate [periplasm]

63. Butyrate Transport via Proton Symport, Reversible, periplasmatic (BUTt2rpp)
   Butyrate [periplasm] + proton [periplasm] <=> Butyrate [cytosol] + proton [cytosol]

64. calcium(2+) diffusion extracellular to periplasm (CA2tex), EC 3.6.3.8
   calcium(2+) [extracellular space] <=> calcium(2+) [periplasm]

65. Calcium transport via proton antiport, irreversible, periplasmatic (CAt4ipp)
   calcium(2+) [periplasm] + proton [cytosol] => calcium(2+) [cytosol] + proton [periplasm]

66. Cob(I)alamin diffusion extracellular to periplasm (CBL1tex)
   Cob(I)alamin [extracellular space] <=> Cob(I)alamin [periplasm]

67. Cob(1)alamin transport via ABC system, periplasmatic (CBL1abcpp), EC 3.6.3.33
   ATP [cytosol] + Cob(I)alamin [periplasm] + Water [cytosol] => ADP [cytosol] + Cob(I)alamin [cytosol] + proton [cytosol] + hydrogenphosphate [cytosol]

68. Cob(II)alamin diffusion extracellular to periplasm (CBL2tex)
   Cob(II)alamin [extracellular space] <=> Cob(II)alamin [periplasm]

69. Cob(II)alamin transport via ABC system, periplasmatic (CBL2abcpp)
   ATP [cytosol] + Cob(II)alamin [periplasm] + Water [cytosol] => ADP [cytosol] + Cob(II)alamin [cytosol] + proton [cytosol] + hydrogenphosphate [cytosol]

70. cadmium transport out via ABC system, periplasmatic (CD2abc1pp)
   ATP [cytosol] + Cadmium [cytosol] + Water [cytosol] => ADP [cytosol] + Cadmium [periplasm] + proton [cytosol] + hydrogenphosphate [cytosol]

71. cadmium transport out via antiport, reversible, periplasmatic (CD2t6rpp)
   Cadmium [cytosol] + proton [periplasm] + potassium [periplasm] <=> Cadmium [periplasm] + proton [cytosol] + potassium [cytosol]

72. Cadmium diffusion extracellular to periplasm (CD2tex)
   Cadmium [extracellular space] <=> Cadmium [periplasm]

73. potassium transport via uniport reversible (facilitated diffusion), periplasmatic (Kt1rpp)
   potassium [periplasm] <=> potassium [cytosol]

74. potassium proton antiporter irreversible, periplasmatic (Kt3pp)
   proton [periplasm] + potassium [cytosol] => proton [cytosol] + potassium [periplasm]

75. potassium diffusion extracellular to periplasm (Ktex)
   potassium [extracellular space] <=> potassium [periplasm]

76. ZN2t4, periplasmatic (ZN2t4pp)
   proton [periplasm] + potassium [periplasm] + Zinc [cytosol] <=> proton [cytosol] + potassium [cytosol] + Zinc [periplasm]

77. Zinc diffusion extracellular to periplasm (ZN2tex)
   Zinc [extracellular space] <=> Zinc [periplasm]

78. zinc transport via ABC system, periplasmatic (ZNabcpp), EC 3.6.3.5
   ATP [cytosol] + Water [cytosol] + Zinc [periplasm] => ADP [cytosol] + proton [cytosol] + hydrogenphosphate [cytosol] + Zinc [cytosol]

79. L-cysteinylglycine diffusion extracellular to periplasm (CGLYtex)
   L-cysteinylglycine [extracellular space] <=> L-cysteinylglycine [periplasm]

80. L-cysteinylglycine transport via ABC system, periplasmatic (CGLYabcpp)
   ATP [cytosol] + L-cysteinylglycine [periplasm] + Water [cytosol] => ADP [cytosol] + L-cysteinylglycine [cytosol] + proton [cytosol] + hydrogenphosphate [cytosol]

81. Chloramphenicol diffusion extracellular to periplasm (CHLPHNCLtex)
   Chloramphenicol [extracellular space] <=> Chloramphenicol [periplasm]

82. Chloramphenicol transport, reversible, hypothetical reaction, periplasmatic (tCAPpp)
   Chloramphenicol [periplasm] <=> Chloramphenicol [cytosol]

83. Choline diffusion extracellular to periplasm (CHOLtex)
   Choline [extracellular space] <=> Choline [periplasm]

84. choline transport via proton symport, reversible, periplasmatic (CHLt2rpp)
   Choline [periplasm] + proton [periplasm] <=> Choline [cytosol] + proton [cytosol]

85. Citrate diffusion extracellular to periplasm (CITtex)
   Citrate [extracellular space] <=> Citrate [periplasm]

86. iron (III) dicitrate transport via ABC system, periplasmatic (FEDCabcpp)
   ATP [cytosol] + 2 Citrate [periplasm] + Fe3+ [periplasm] + Water [cytosol] => ADP [cytosol] + 2 Citrate [cytosol] + Fe3+ [cytosol] + proton [cytosol] + hydrogenphosphate [cytosol]

87. Chloride diffusion extracellular to periplasm (CLtex)
   Chloride [extracellular space] <=> Chloride [periplasm]

88. Major Facilitator(MFS) TCDB:2.A.1.14.6, periplasmatic (r2137pp)
   Chloride [periplasm] <=> Chloride [cytosol]

89. carbon dioxide diffusion extracellular to periplasm (CO2tex)
   Carbon dioxide [extracellular space] <=> Carbon dioxide [periplasm]

90. CO2 Transporter via Diffusion, periplasmatic (CO2tpp)
   Carbon dioxide [periplasm] <=> Carbon dioxide [cytosol]

91. Co2+ diffusion extracellular to periplasm (COBALT2tex)
   Co2+ [extracellular space] <=> Co2+ [periplasm]

92. cobalt transport in/out via permease (no H+), periplasmatic (COBALTt5pp)
   Co2+ [cytosol] <=> Co2+ [periplasm]

93. cytosine diffusion extracellular to periplasm (CSNtex)
   cytosine [extracellular space] <=> cytosine [periplasm]

94. cytosine transport in via proton symport, periplasmatic (CSNt2pp)
   cytosine [periplasm] + proton [periplasm] => cytosine [cytosol] + proton [cytosol]

95. Cu2+ diffusion extracellular to periplasm (CU2tex)
   Cu2+ [extracellular space] <=> Cu2+ [periplasm]

96. Copper transport via ABC system, periplasmatic (Cuabcpp)
   ATP [cytosol] + Cu2+ [periplasm] + Water [cytosol] => ADP [cytosol] + Cu2+ [cytosol] + proton [cytosol] + hydrogenphosphate [cytosol]

97. Copper export via ATPase, periplasmatic (Cut1pp)
   ATP [cytosol] + Cu2+ [cytosol] + Water [cytosol] => ADP [cytosol] + Cu2+ [periplasm] + proton [cytosol] + hydrogenphosphate [cytosol]

98. Cyanate diffusion extracellular to periplasm (CYNTtex)
   Cyanate [extracellular space] <=> Cyanate [periplasm]

99. Cyanate transport via proton symport, periplasmatic (CYNTt2pp)
   Cyanate [periplasm] + proton [periplasm] => Cyanate [cytosol] + proton [cytosol]

100. Clonazepam diffusion extracellular to periplasm (CZPtex)
   Clonazepam [extracellular space] <=> Clonazepam [periplasm]

101. Clonazepam transport, reversible, hypothetical reaction, periplasmatic (tCZPpp)
   Clonazepam [periplasm] <=> Clonazepam [cytosol]

102. ethanesulfonate diffusion extracellular to periplasm (ETHSO3tex)
   ethanesulfonate [extracellular space] <=> ethanesulfonate [periplasm]

103. ethanesulfonate transport via ABC system, periplasmatic (ETHSO3abcpp)
   ATP [cytosol] + ethanesulfonate [periplasm] + Water [cytosol] => ADP [cytosol] + ethanesulfonate [cytosol] + proton [cytosol] + hydrogenphosphate [cytosol]

104. ethanol diffusion extracellular to periplasm (ETOHtex)
   Ethanol [extracellular space] <=> Ethanol [periplasm]

105. ethanol reversible transport via proton symport, periplasmatic (ETOHt2rpp)
   Ethanol [periplasm] + proton [periplasm] <=> Ethanol [cytosol] + proton [cytosol]

106. Fe2+ diffusion extracellular to periplasm (FE2tex)
   Fe2+ [extracellular space] <=> Fe2+ [periplasm]

107. iron (II) transport via ABC system, periplasmatic (FE2abcpp)
   ATP [cytosol] + Fe2+ [periplasm] + Water [cytosol] => ADP [cytosol] + Fe2+ [cytosol] + proton [cytosol] + hydrogenphosphate [cytosol]

108. Fe3+ diffusion extracellular to periplasm (FE3tex)
   Fe3+ [extracellular space] <=> Fe3+ [periplasm]

109. iron (III) transport via ABC system, periplasmatic (FE3abcpp), EC 3.6.3.30
   ATP [cytosol] + Fe3+ [periplasm] + Water [cytosol] => ADP [cytosol] + Fe3+ [cytosol] + proton [cytosol] + hydrogenphosphate [cytosol]

110. Ferrichrome diffusion extracellular to periplasm (FECRMtex)
   Ferrichrome [extracellular space] <=> Ferrichrome [periplasm]

111. Ferrichrome transport via ABC module, periplasmatic (FECRMabcpp), EC 3.6.3.34
   ATP [cytosol] + Ferrichrome [periplasm] + Water [cytosol] => ADP [cytosol] + Ferrichrome [cytosol] + proton [cytosol] + hydrogenphosphate [cytosol]

112. Folate diffusion extracellular to periplasm (FOLtex)
   Folate [extracellular space] <=> Folate [periplasm]

113. FOLt, periplasmatic (FOLtpp)
   Folate [periplasm] + proton [periplasm] <=> Folate [cytosol] + proton [cytosol]

114. D-Fructose diffusion extracellular to periplasm (FRUtex)
   D-Fructose [extracellular space] <=> D-Fructose [periplasm]

115. D-fructose transport via PEP:Pyr PTS, periplasmatic (FRUptspp)
   D-Fructose [periplasm] + Phosphoenolpyruvate [cytosol] => D-Fructose 1-phosphate [cytosol] + Pyruvate [cytosol]

116. Fumarate diffusion extracellular to periplasm (FUMtex)
   Fumarate [extracellular space] <=> Fumarate [periplasm]

117. Fumarate transport via proton symport (2 H), periplasmatic (FUMt2_2pp)
   Fumarate [periplasm] + 2 proton [periplasm] => Fumarate [cytosol] + 2 proton [cytosol]

118. Fumarate transport via diffusion, periplasmatic (FUMtpp)
   Fumarate [cytosol] <=> Fumarate [periplasm]

119. D-Galactonate diffusion extracellular to periplasm (GALCTN_Dtex)
   D-Galactonate [extracellular space] <=> D-Galactonate [periplasm]

120. D-galactonate transport via proton symport, reversible, periplasmatic (GALCTNt2rpp)
   D-Galactonate [periplasm] + proton [periplasm] <=> D-Galactonate [cytosol] + proton [cytosol]

121. galactitol diffusion extracellular to periplasm (GALTtex)
   galactitol [extracellular space] <=> galactitol [periplasm]

122. Galactitol transport via PEP:Pyr PTS, periplasmatic (GALTptspp)
   galactitol [periplasm] + Phosphoenolpyruvate [cytosol] => Galactitol 1-phosphate [cytosol] + Pyruvate [cytosol]

123. D-Glucosamine diffusion extracellular to periplasm (GAMtex)
   D-Glucosamine [extracellular space] <=> D-Glucosamine [periplasm]

124. D-glucosamine transport via PEP:Pyr PTS, periplasmatic (GAMptspp)
   D-Glucosamine [periplasm] + Phosphoenolpyruvate [cytosol] => D-Glucosamine 6-phosphate [cytosol] + Pyruvate [cytosol]

125. glycolaldehyde diffusion extracellular to periplasm (GCALDtex)
   glycolaldehyde [extracellular space] <=> glycolaldehyde [periplasm]

126. Glycoaldehydye reversible transport, periplasmatic (GCALDtpp)
   glycolaldehyde [periplasm] <=> glycolaldehyde [cytosol]

127. D-gluconate diffusion extracellular to periplasm (GLCNtex)
   D-gluconate [extracellular space] <=> D-gluconate [periplasm]

128. D-glucose diffusion extracellular to periplasm (GLC_Dtex)
   D-glucose [extracellular space] <=> D-glucose [periplasm]

129. D-glucose transport via PEP:Pyr PTS, periplasmatic (GLCptspp)
   D-glucose [periplasm] + Phosphoenolpyruvate [cytosol] => D-Glucose 6-phosphate [cytosol] + Pyruvate [cytosol]

130. L-glutamate diffusion extracellular to periplasm (GLU_Ltex)
   L-glutamate [extracellular space] <=> L-glutamate [periplasm]

131. L-glutamate transport via ABC system, periplasmatic (GLUabcpp), EC 3.6.3.21
   ATP [cytosol] + L-glutamate [periplasm] + Water [cytosol] => ADP [cytosol] + L-glutamate [cytosol] + proton [cytosol] + hydrogenphosphate [cytosol]

132. L-glutamate transport via proton symport, reversible, periplasmatic (GLUt2rpp)
   L-glutamate [periplasm] + proton [periplasm] <=> L-glutamate [cytosol] + proton [cytosol]

133. Na+/glutamate symport (reversible), periplasmatic (GLUt4rpp)
   L-glutamate [periplasm] + Sodium [periplasm] <=> L-glutamate [cytosol] + Sodium [cytosol]

134. Glycyl-L-asparagine diffusion extracellular to periplasm (GLYASNtex)
   Glycyl-L-asparagine [extracellular space] <=> Glycyl-L-asparagine [periplasm]

135. Glycyl-L-asparagine transport via ABC system, periplasmatic (GLYASNabcpp)
   ATP [cytosol] + Glycyl-L-asparagine [periplasm] + Water [cytosol] => ADP [cytosol] + Glycyl-L-asparagine [cytosol] + proton [cytosol] + hydrogenphosphate [cytosol]

136. Glycyl-L-aspartate diffusion extracellular to periplasm (GLYASPtex)
   Glycyl-L-aspartate [extracellular space] <=> Glycyl-L-aspartate [periplasm]

137. Glycyl-L-aspartate transport via ABC system, periplasmatic (GLYASPabcpp)
   ATP [cytosol] + Glycyl-L-aspartate [periplasm] + Water [cytosol] => ADP [cytosol] + Glycyl-L-aspartate [cytosol] + proton [cytosol] + hydrogenphosphate [cytosol]

138. glycine betaine diffusion extracellular to periplasm (GLYBtex)
   glycine betaine [extracellular space] <=> glycine betaine [periplasm]

139. Glycine betaine transport via ABC system, periplasmatic (GLYBabcpp)
   ATP [cytosol] + glycine betaine [periplasm] + Water [cytosol] => ADP [cytosol] + glycine betaine [cytosol] + proton [cytosol] + hydrogenphosphate [cytosol]

140. Glycine betaine transport via proton symport, reversible, periplasmatic (GLYBt2rpp)
   glycine betaine [periplasm] + proton [periplasm] <=> glycine betaine [cytosol] + proton [cytosol]

141. Gly-Cys diffusion extracellular to periplasm (GLYCYStex)
   Gly-Cys [extracellular space] <=> Gly-Cys [periplasm]

142. Gly-Cys ABC transporter, periplasmatic (GLYCYSabcpp)
   ATP [cytosol] + Gly-Cys [periplasm] + Water [cytosol] => ADP [cytosol] + Gly-Cys [cytosol] + proton [cytosol] + hydrogenphosphate [cytosol]

143. Glycyl-L-glutamine diffusion extracellular to periplasm (GLYGLNtex)
   Glycyl-L-glutamine [extracellular space] <=> Glycyl-L-glutamine [periplasm]

144. Glycyl-L-glutamine transport via ABC system, periplasmatic (GLYGLNabcpp)
   ATP [cytosol] + Glycyl-L-glutamine [periplasm] + Water [cytosol] => ADP [cytosol] + Glycyl-L-glutamine [cytosol] + proton [cytosol] + hydrogenphosphate [cytosol]

145. Glycyl-L-glutamate diffusion extracellular to periplasm (GLYGLUtex)
   Glycyl-L-glutamate [extracellular space] <=> Glycyl-L-glutamate [periplasm]

146. Glycyl-L-glutamate transport via ABC system, periplasmatic (GLYGLUabcpp)
   ATP [cytosol] + Glycyl-L-glutamate [periplasm] + Water [cytosol] => ADP [cytosol] + Glycyl-L-glutamate [cytosol] + proton [cytosol] + hydrogenphosphate [cytosol]

147. Glycylleucine diffusion extracellular to periplasm (GLYLEUtex)
   Glycylleucine [extracellular space] <=> Glycylleucine [periplasm]

148. Transport of Glycylleucine by the Apical Pept1 Amino Acid Transporters, periplasmatic (GLYLEUPEPT1tcpp)
   Glycylleucine [periplasm] + proton [periplasm] => Glycylleucine [cytosol] + proton [cytosol]

149. Glycyl-L-methionine diffusion extracellular to periplasm (GLYMETtex)
   Glycyl-L-methionine [extracellular space] <=> Glycyl-L-methionine [periplasm]

150. Glycyl-L-methionine transport via ABC system, periplasmatic (GLYMETabcpp)
   ATP [cytosol] + Glycyl-L-methionine [periplasm] + Water [cytosol] => ADP [cytosol] + Glycyl-L-methionine [cytosol] + proton [cytosol] + hydrogenphosphate [cytosol]

151. Glycylphenylalanine diffusion extracellular to periplasm (GLYPHEtex)
   Glycylphenylalanine [extracellular space] <=> Glycylphenylalanine [periplasm]

152. Glycyl-L-phenylalanine transport via ABC system, periplasmatic (GLYPHEabcpp)
   ATP [cytosol] + Glycylphenylalanine [periplasm] + Water [cytosol] => ADP [cytosol] + Glycylphenylalanine [cytosol] + proton [cytosol] + hydrogenphosphate [cytosol]